AGORA2 Salmonella enterica subsp enterica serovar Mississippi str 2010K 1406: Nucleotide interconversion
Organism: Salmonella enterica subsp enterica serovar Mississippi str 2010K 1406
83 reactions and 66 genes.

1. 2,3-Cyclic UMP 3-nucleotidohydrolase (23PDE2), EC 3.1.4.16
   2,3-cyclic UMP(1-) + Water => 3-UMP(2-) + proton  (cytosol)
   Genes: WP_000589373.1 or B389_RS0100390

2. 2,3-Cyclic CMP 3-nucleotidohydrolase (23PDE4), EC 3.1.4.16
   2,3-Cyclic CMP + Water => 3-cmp + proton  (cytosol)
   Genes: B389_RS0100390 or WP_000589373.1

3. 2,3-Cyclic AMP 3-nucleotidohydrolase (23PDE7), EC 3.1.4.16
   2,3-Cyclic AMP + Water => 3-AMP(2-) + proton  (cytosol)
   Genes: WP_000589373.1 or B389_RS0100390

4. 2,3-Cyclic GMP 3-nucleotidohydrolase (23PDE9), EC 3.1.4.16
   2,3-Cyclic GMP + Water => 3-GMP + proton  (cytosol)
   Genes: B389_RS0100390 or WP_000589373.1

5. Adenylate Kinase (ADK1), EC 2.7.4.3
   AMP + ATP <=> 2 ADP  (cytosol)
   Genes: 1212561.4.3442_17.peg

6. adenylate kinase (Inorganic triphosphate) (ADK2), EC 2.7.4.3
   AMP + triphosphate(5-) <=> ADP + Diphosphate  (cytosol)
   Genes: B389_RS0116730 or WP_001220237.1

7. Adentylate Kinase (GTP) (ADK3), EC 2.7.4.10, 2.7.4.4
   AMP + GTP <=> ADP + GDP  (cytosol)
   Genes: 1212561.4.3442_17.peg

8. Adenylate Cyclase (ADNCYC), EC 4.6.1.1
   ATP => 3,5-cyclic AMP(1-) + Diphosphate  (cytosol)
   Genes: (WP_000281718.1 or B389_RS0114310 or B389_RS0115410) or (B389_RS0115410 or WP_000281718.1 or B389_RS0114310)

9. 3, 5-Cyclic-Nucleotide Phosphodiesterase (PDE1), EC 3.1.4.17, 3.1.4.53
   3,5-cyclic AMP(1-) + Water => AMP + proton  (cytosol)
   Genes: B389_RS0114215

10. ADPribose Diphosphatase (ADPRDP), EC 3.6.1.13
   ADPribose + Water => AMP + 2 proton + alpha-D-Ribose 5-phosphate  (cytosol)
   Genes: B389_RS0114225

11. AMP nucleosidase (AMPN), EC 3.2.2.4
   AMP + Water => Adenine + alpha-D-Ribose 5-phosphate  (cytosol)
   Genes: WP_000428193.1 or B389_RS0111595

12. Purine-Nucleoside Phosphorylase (Adenosine) (PUNP1), EC 2.4.2.1
   Adenosine + hydrogenphosphate <=> Adenine + alpha-D-Ribose 1-phosphate  (cytosol)
   Genes: B389_RS0112945 or WP_000224864.1

13. Purine-Nucleoside Phosphorylase (Xanthosine) (PUNP7), EC 2.4.2.-, 2.4.2.1
   hydrogenphosphate + xanthosine <=> alpha-D-Ribose 1-phosphate + Xanthine  (cytosol)
   Genes: B389_RS0112945 or WP_000224864.1

14. Ap4A hydrolase (AP4AH), EC 3.6.1.41
   P(1),P(4)-bis(5-adenosyl) tetraphosphate(4-) + Water => 2 ADP + 2 proton  (cytosol)
   Genes: B389_RS0113590

15. 3, 5-Bisphosphate Nucleotidase (BPNT), EC 3.1.3.7, 3.1.3.97
   Water + adenosine 3,5-bismonophosphate(4-) => AMP + hydrogenphosphate  (cytosol)
   Genes: B389_RS0100385

16. 3,5-Cyclic-nucleotide 5-nucleotidohydrolase (CNNH)
   3,5-Cyclic nucleotide + Water <=> Nucleoside 5-phosphate  (cytosol)
   Genes: B389_RS0114215

17. ATPcytidine 5-Phosphotransferase (CYTDK1), EC 2.7.1.213, 2.7.1.48
   ATP + Cytidine => ADP + CMP + proton  (cytosol)
   Genes: B389_RS0112390 or WP_000132082.1 or (WP_000806782.1 or B389_RS0108815)

18. cytidine kinase (GTP) (CYTDK2), EC 2.7.1.213, 2.7.1.48
   Cytidine + GTP => CMP + GDP + proton  (cytosol)
   Genes: B389_RS0112390 or WP_000132082.1 or (B389_RS0108815 or WP_000806782.1)

19. Cytidylate Kinase (CMP) (CYTK1), EC 2.7.4.14, 2.7.4.25
   ATP + CMP <=> ADP + CDP  (cytosol)
   Genes: WP_000125007.1 or B389_RS0121990

20. adenylate kinase (CTP) (ADK5)
   AMP + CTP <=> ADP + CDP  (cytosol)
   Genes: 1212561.4.3442_17.peg

21. Nucleoside-Diphosphate Kinase (ATP:CDP) (NDPK3), EC 2.7.4.6
   ATP + CDP <=> ADP + CTP  (cytosol)
   Genes: B389_RS0102550 or WP_000963846.1

22. dCTP deaminase (DCTPD2), EC 3.5.4.13
   CTP + Water + proton => Ammonium + UTP  (cytosol)
   Genes: WP_001234783.1 or B389_RS0112385

23. CTP Synthase (NH3) (CTPS1), EC 6.3.4.2
   ATP + Ammonium + UTP => ADP + CTP + 2 proton + hydrogenphosphate  (cytosol)
   Genes: B389_RS0108705 or (WP_000207645.1 or B389_RS0118895)

24. ribonucleoside-triphosphate reductase (CTP) (RNTR3), EC 1.17.4.2
   CTP + Reduced thioredoxin => dCTP + Water + Oxidized thioredoxin  (cytosol)
   Genes: B389_RS0100245

25. adenylate kinase (dCTP) (ADK8)
   AMP + dCTP <=> ADP + dCDP  (cytosol)
   Genes: 1212561.4.3442_17.peg

26. Cytidylate Kinase (dCMP) (CYTK2), EC 2.7.4.13, 2.7.4.14, 2.7.4.25
   ATP + dCMP <=> ADP + dCDP  (cytosol)
   Genes: B389_RS0121990 or WP_000125007.1

27. Nucleoside-Diphosphate Kinase (ATP:dCDP) (NDPK7), EC 2.7.4.6
   ATP + dCDP <=> ADP + dCTP  (cytosol)
   Genes: B389_RS0102550 or WP_000963846.1

28. dCTP deaminase (DCTPD), EC 3.5.4.13
   dCTP + Water + proton => dUTP + Ammonium  (cytosol)
   Genes: WP_001234783.1 or B389_RS0112385

29. adenylate kinase (dUTP) (ADK11)
   AMP + dUTP <=> ADP + dUDP  (cytosol)
   Genes: 1212561.4.3442_17.peg

30. Nucleoside-Diphosphate Kinase (ATP:dUDP) (NDPK6), EC 2.7.4.6
   ATP + dUDP <=> ADP + dUTP  (cytosol)
   Genes: B389_RS0102550 or WP_000963846.1

31. ATP:dUMP Phosphotransferase (URIDK3), EC 3.2.1.18
   ATP + dUMP <=> ADP + dUDP  (cytosol)
   Genes: WP_000046966.1 or B389_RS0122535

32. UTPcytidine 5-phosphotransferase (CYTDK4), EC 2.7.1.48
   Cytidine + UTP => CMP + proton + UDP  (cytosol)
   Genes: B389_RS0112390 or WP_000132082.1 or (B389_RS0108815 or WP_000806782.1)

33. Nucleoside-Diphosphate Kinase (ATP:UDP) (NDPK2), EC 2.7.4.6
   ATP + UDP <=> ADP + UTP  (cytosol)
   Genes: 1212561.4.510_16.peg

34. ribonucleoside-triphosphate reductase (UTP) (RNTR4), EC 1.17.4.2
   Reduced thioredoxin + UTP => dUTP + Water + Oxidized thioredoxin  (cytosol)
   Genes: B389_RS0100245

35. Uridine triphosphate:AMP phosphotransferase (UTPATPT), EC 2.7.4.10
   AMP + UTP <=> ADP + UDP  (cytosol)
   Genes: 1212561.4.3442_17.peg

36. Ribonucleoside-Diphosphate Reductase (CDP) (RNDR3), EC 1.17.4.1
   CDP + Reduced thioredoxin => dCDP + Water + Oxidized thioredoxin  (cytosol)
   Genes: B389_RS0116460 or (B389_RS0103305 and B389_RS0103300 and B389_RS0103310) or B389_RS0116465

37. Deoxyguanylate Kinase (dGMP:ATP) (DGK1), EC 2.7.4.12, 2.7.4.13, 2.7.4.8
   ATP + dGMP <=> ADP + dGDP  (cytosol)
   Genes: (WP_000046966.1 or B389_RS0122535) or (B389_RS0122535 or WP_000046966.1)

38. adenylate kinase (dGTP) (ADK9)
   AMP + dGTP <=> ADP + dGDP  (cytosol)
   Genes: 1212561.4.3442_17.peg

39. Nucleoside-Diphosphate Kinase (ATP:dGDP) (NDPK5), EC 2.7.4.6
   ATP + dGDP <=> ADP + dGTP  (cytosol)
   Genes: B389_RS0102550 or WP_000963846.1

40. Deoxyuridine Kinase (ATP:Deoxyuridine) (DURIK1), EC 2.7.1.145, 2.7.1.21
   ATP + Deoxyuridine => ADP + dUMP + proton  (cytosol)
   Genes: (B389_RS0107540 or WP_000068097.1) or WP_001173659.1

41. Thymidylate Synthase (TMDS), EC 2.1.1.45
   dUMP + 5,10-Methylenetetrahydrofolate => 7,8-Dihydrofolate + dTMP  (cytosol)
   Genes: 1212561.4.1839_20.peg

42. DTMP Kinase (DTMPK), EC 2.7.4.12, 2.7.4.13, 2.7.4.9
   ATP + dTMP => ADP + dTDP  (cytosol)
   Genes: B389_RS0101715 or WP_000535397.1

43. adenylate kinase (dTTP) (ADK10)
   AMP + dTTP <=> ADP + dTDP  (cytosol)
   Genes: 1212561.4.3442_17.peg

44. Nucleoside-Diphosphate Kinase (ATP:dTDP) (NDPK4), EC 2.7.4.6
   ATP + dTDP <=> ADP + dTTP  (cytosol)
   Genes: B389_RS0102550 or WP_000963846.1

45. Deoxyuridine Phosphorylase (DURIPP), EC 2.4.2.1, 2.4.2.2, 2.4.2.3, 2.4.2.4
   Deoxyuridine + hydrogenphosphate <=> 2-Deoxy-D-ribose 1-phosphate + uracil  (cytosol)
   Genes: B389_RS0112945 or WP_000224864.1

46. guanosine-5-triphosphate,3-diphosphate diphosphatase (GTPDPDP), EC 3.6.1.40
   Guanosine 3-diphosphate 5-triphosphate + Water => proton + hydrogenphosphate + Guanosine 3,5-bis(diphosphate)  (cytosol)
   Genes: B389_RS0115540 or WP_001089447.1

47. guanosine-3,5-bis(diphosphate) 3-diphosphatase (PPGPPDP), EC 3.1.7.2
   Water + Guanosine 3,5-bis(diphosphate) => GDP + Diphosphate  (cytosol)
   Genes: B389_RS0122525

48. Inosine hydrolase (INSH), EC 3.2.2.8
   Water + Inosine => Hypoxanthine + D-ribose  (cytosol)
   Genes: B389_RS0120400

49. Nucleoside-Diphosphate Kinase (ATP:GDP) (NDPK1), EC 2.7.4.6
   ATP + GDP <=> ADP + GTP  (cytosol)
   Genes: B389_RS0102550 or WP_000963846.1

50. Nucleoside-Diphosphate Kinase (ATP:DIDP) (NDPK10), EC 2.7.4.6
   ATP + dIDP <=> ADP + dITP(4-)  (cytosol)
   Genes: WP_000963846.1

51. ATP:nucleoside-phosphate phosphotransferase (NPPH)
   ATP + Nucleoside phosphate <=> ADP + Nucleoside diphosphate  (cytosol)
   Genes: WP_000046966.1 or B389_RS0122535

52. 5-Nucleotidase (dAMP) (NTD6), EC 3.1.3.5, 3.1.3.89
   dAMP(2-) + Water => 2-deoxyadenosine + hydrogenphosphate  (cytosol)
   Genes: B389_RS0116700 or B389_RS0100030 or B389_RS0120490 or WP_001127638.1 or B389_RS0118170

53. Deoxyadenosine Deaminase (DADA), EC 3.5.4.4
   2-deoxyadenosine + Water + proton => Deoxyinosine + Ammonium  (cytosol)
   Genes: WP_000565562.1 or B389_RS0122385

54. 5-Nucleotidase (AMP) (NTD7), EC 3.1.3.5
   AMP + Water => Adenosine + hydrogenphosphate  (cytosol)
   Genes: B389_RS0120490 or B389_RS0116700 or B389_RS0100030 or B389_RS0118170 or WP_001127638.1

55. Adenosine Kinase (ADNK1), EC 2.7.1.20, 2.7.1.74
   Adenosine + ATP => ADP + AMP + proton  (cytosol)
   Genes: WP_001270908.1 or B389_RS0103075

56. 5-Nucleotidase (dGMP) (NTD8), EC 3.1.3.5, 3.1.3.89
   dGMP + Water => Deoxyguanosine + hydrogenphosphate  (cytosol)
   Genes: B389_RS0120490 or B389_RS0100030 or B389_RS0116700 or B389_RS0118170 or WP_001127638.1

57. 3, 5-Cyclic-Nucleotide Phosphodiesterase (PDE4), EC 3.1.4.17, 3.1.4.35
   3,5-cyclic GMP(1-) + Water => GMP + proton  (cytosol)
   Genes: B389_RS0114215

58. Guanylate Kinase (GMP:ATP) (GK1), EC 2.7.4.8
   ATP + GMP <=> ADP + GDP  (cytosol)
   Genes: (WP_000046966.1 or B389_RS0122535) or (WP_000046966.1 or B389_RS0122535)

59. guanylate kinase (GMPdATP) (GK2), EC 2.7.4.8
   dATP + GMP <=> dADP + GDP  (cytosol)
   Genes: WP_000046966.1 or B389_RS0122535

60. adenylate kinase (dATP) (ADK7)
   AMP + dATP <=> ADP + dADP  (cytosol)
   Genes: 1212561.4.3442_17.peg

61. Nucleoside-Diphosphate Kinase (ATP:dADP) (NDPK8), EC 2.7.4.6
   ATP + dADP <=> ADP + dATP  (cytosol)
   Genes: B389_RS0102550 or WP_000963846.1

62. ATP:AMP Phosphotransferase Ec:2.7.4.11 (r0345)
   ATP + dAMP(2-) <=> ADP + dADP  (cytosol)
   Genes: WP_001220237.1 or B389_RS0116730

63. GMP Reductase (GMPR), EC 1.7.1.7
   GMP + 2 proton + Nicotinamide adenine dinucleotide phosphate - reduced => IMP + Nicotinamide adenine dinucleotide phosphate + Ammonium  (cytosol)
   Genes: 1212561.4.624.peg

64. Adenylosuccinate Synthase (ADSS), EC 6.3.4.4
   L-aspartate + GTP + IMP => N6-(1,2-Dicarboxyethyl)-AMP + GDP + 2 proton + hydrogenphosphate  (cytosol)
   Genes: 1212561.4.118.peg

65. IMP Dehydrogenase (IMPD), EC 1.1.1.205
   Water + IMP + Nicotinamide adenine dinucleotide => proton + Nicotinamide adenine dinucleotide - reduced + Xanthosine 5-phosphate  (cytosol)
   Genes: 1212561.4.489_19.peg

66. GMP Synthase (GMPS2), EC 6.3.5.2
   ATP + L-glutamine + Water + Xanthosine 5-phosphate => AMP + L-glutamate + GMP + 2 proton + Diphosphate  (cytosol)
   Genes: 1212561.4.490_17.peg

67. 5-Nucleotidase (GMP) (NTD9), EC 3.1.3.5
   GMP + Water => Guanosine + hydrogenphosphate  (cytosol)
   Genes: B389_RS0120490 or B389_RS0100030 or B389_RS0116700 or B389_RS0118170 or WP_001127638.1

68. Guanosine ribohydrolase (GNNUC), EC 3.2.2.1
   Guanosine + Water => Guanine + D-ribose  (cytosol)
   Genes: B389_RS0120400

69. guanosine kinase (GSNK), EC 2.7.1.73
   ATP + Guanosine => ADP + GMP + proton  (cytosol)
   Genes: B389_RS0116715

70. Guanosine Aminohydrolase (r1384), EC 3.5.4.15
   Guanosine + Water + proton <=> Ammonium + xanthosine  (cytosol)
   Genes: B389_RS0111950

71. Xanthosine hydrolase (XTSNH), EC 3.2.2.8
   Water + xanthosine => D-ribose + Xanthine  (cytosol)
   Genes: B389_RS0120400

72. 5-Nucleotidase (XMP) (NTD10), EC 3.1.3.5
   Water + Xanthosine 5-phosphate => hydrogenphosphate + xanthosine  (cytosol)
   Genes: B389_RS0120490 or B389_RS0116700 or B389_RS0100030 or B389_RS0118170 or WP_001127638.1

73. Ribonucleoside-Diphosphate Reductase (ADP) (RNDR1), EC 1.17.4.1
   ADP + Reduced thioredoxin => dADP + Water + Oxidized thioredoxin  (cytosol)
   Genes: B389_RS0116460 or (B389_RS0103305 and B389_RS0103310 and B389_RS0103300) or B389_RS0116465

74. Ribonucleoside-Diphosphate Reductase (GDP) (RNDR2), EC 1.17.4.1
   GDP + Reduced thioredoxin => dGDP + Water + Oxidized thioredoxin  (cytosol)
   Genes: B389_RS0116460 or (B389_RS0103310 and B389_RS0103300 and B389_RS0103305) or B389_RS0116465

75. Ribonucleoside-Diphosphate Reductase (UDP) (RNDR4), EC 1.17.4.1
   Reduced thioredoxin + UDP => dUDP + Water + Oxidized thioredoxin  (cytosol)
   Genes: B389_RS0116460 or (B389_RS0103305 and B389_RS0103300 and B389_RS0103310) or B389_RS0116465

76. ribonucleoside-triphosphate reductase (ATP) (RNTR1), EC 1.17.4.2
   ATP + Reduced thioredoxin => dATP + Water + Oxidized thioredoxin  (cytosol)
   Genes: B389_RS0100245

77. ribonucleoside-triphosphate reductase (GTP) (RNTR2), EC 1.17.4.2
   GTP + Reduced thioredoxin => dGTP + Water + Oxidized thioredoxin  (cytosol)
   Genes: B389_RS0100245

78. Sulfate Adenylyltransferase (SADT), EC 2.7.7.4
   ATP + proton + sulfate => 5-adenylyl sulfate(2-) + Diphosphate  (cytosol)
   Genes: 1212561.4.1763_9.peg or 1212561.4.1764_10.peg

79. Adenylyl-Sulfate Kinase (ADSK), EC 2.7.1.25
   5-adenylyl sulfate(2-) + ATP => ADP + proton + Phosphoadenosine phosphosulfate  (cytosol)
   Genes: 1212561.4.1762.peg

80. Thymidine Kinase (ATP:Thymidine) (TMDK1), EC 2.7.1.145, 2.7.1.21
   ATP + Thymidine => ADP + dTMP + proton  (cytosol)
   Genes: (WP_000068097.1 or B389_RS0107540) or WP_001173659.1

81. UMP Kinase (UMPK), EC 2.7.4.14, 2.7.4.22, 2.7.4.4
   ATP + UMP <=> ADP + UDP  (cytosol)
   Genes: (WP_001220237.1 or B389_RS0116730) or (B389_RS0122535 or WP_000046966.1)

82. ITPcytidine 5-phosphotransferase (CYTDK3), EC 2.7.4.14
   Cytidine + ITP(3-) => CMP + proton + IDP(3-)  (cytosol)
   Genes: (B389_RS0121990 or WP_000125007.1) or (B389_RS0108815 or WP_000806782.1)

83. Nucleoside-Diphosphate Kinase (ATP:IDP) (NDPK9), EC 2.7.4.6
   ATP + IDP(3-) <=> ADP + ITP(3-)  (cytosol)
   Genes: B389_RS0102550 or WP_000963846.1